Lactobacillus reuteri strain 105i (Tjmoutinho/Lactobacillus): Glycolysis / Gluconeogenesis
Organism: Limosilactobacillus reuteri
19 reactions and 31 genes.
The model file names no subsystems; reactions are grouped by the subsystem or pathway that their identifiers have in BiGG, VMH, KEGG or MetaCyc, so a group may be only a fragment of its pathway.

reaction | equation | compartment | EC | gene rule | PMID
rxn00519_c: ITP:oxaloacetate carboxy-lyase (adding ITP; phosphoenolpyruvate-forming) | Oxaloacetate + ITP ⇌ CO2 + Phosphoenolpyruvate + IDP | cytosol | 4.1.1.32 | 1598_._341_._peg_._2179 | -
rxn00148_c: ATP:pyruvate 2-O-phosphotransferase | ATP + Pyruvate ⇌ ADP + Phosphoenolpyruvate + H+ | cytosol | 2.7.1.40 | 1598_._341_._peg_._59 | -
rxn00459_c: 2-phospho-D-glycerate hydro-lyase (phosphoenolpyruvate-forming) | 2-Phospho-D-glycerate ⇌ H2O + Phosphoenolpyruvate | cytosol | 4.2.1.11 | 1598_._341_._peg_._829 or (1598_._341_._peg_._1576 or 1598_._341_._peg_._2130 or 1598_._341_._peg_._241) | -
rxn00781_c: D-Glyceraldehyde-3-phosphate:NAD+ oxidoreductase(phosphorylating) | NAD + Phosphate + Glyceraldehyde3-phosphate ⇌ NADH + H+ + 1,3-Bisphospho-D-glycerate | cytosol | 1.2.1.12, 1.2.1.59 | 1598_._341_._peg_._832 | -
rxn01100_c: ATP:3-phospho-D-glycerate 1-phosphotransferase | ATP + 3-Phosphoglycerate ⇌ ADP + 1,3-Bisphospho-D-glycerate | cytosol | 2.7.2.3 | 1598_._341_._peg_._831 | -
rxn01216_c: 3-phospho-D-glycerate 1,2-phosphomutase | H+ + 1,3-Bisphospho-D-glycerate ⇌ DPG | cytosol | 5.4.2.1, 5.4.2.4 | 1598_._341_._peg_._165 | -
rxn00305_c: GTP:oxaloacetate carboxy-lyase (adding GTP;phosphoenolpyruvate-forming) | Oxaloacetate + GTP → CO2 + GDP + Phosphoenolpyruvate | cytosol | 4.1.1.32 | 1598_._341_._peg_._2179 | -
rxn00499_c: (S)-Lactate:NAD+ oxidoreductase | NAD + L-Lactate ⇌ NADH + Pyruvate + H+ | cytosol | 1.1.1.27 | (1598_._341_._peg_._1771 or 1598_._341_._peg_._2085 or 1598_._341_._peg_._393 or 1598_._341_._peg_._859 or 1598_._341_._peg_._932) or (1598_._341_._peg_._1771 or 1598_._341_._peg_._2085 or 1598_._341_._peg_._393 or 1598_._341_._peg_._859 or 1598_._341_._peg_._932) | -
rxn00011_c: pyruvate:thiamin diphosphate acetaldehydetransferase (decarboxylating) | Pyruvate + TPP + H+ → CO2 + 2-Hydroxyethyl-ThPP | cytosol | 1.2.4.1, 2.2.1.6, 4.1.1.1 | 1598_._341_._peg_._211 or (1598_._341_._peg_._1976 and 1598_._341_._peg_._1977) | -
rxn02342_c: 2-(alpha-Hydroxyethyl)thiamine diphosphate:lipoamide | Lipoamide + 2-Hydroxyethyl-ThPP ⇌ TPP + S-Acetyldihydrolipoamide | cytosol | 1.2.4.1 | 1598_._341_._peg_._1976 and 1598_._341_._peg_._1977 | -
rxn01871_c: acetyl-CoA:enzyme N6-(dihydrolipoyl)lysine S-acetyltransferase | Acetyl-CoA + Dihydrolipoamide ⇌ CoA + S-Acetyldihydrolipoamide | cytosol | 2.3.1.12 | 1598_._341_._peg_._1975 | -
rxn00747_c: D-glyceraldehyde-3-phosphate aldose-ketose-isomerase | Glyceraldehyde3-phosphate ⇌ Glycerone-phosphate | cytosol | 5.3.1.1 | 1598_._341_._peg_._419 or 1598_._341_._peg_._476 or 1598_._341_._peg_._830 | -
rxn01106_c: 2-Phospho-D-glycerate 2,3-phosphomutase | 2-Phospho-D-glycerate ⇌ 3-Phosphoglycerate | cytosol | 5.4.2.1, 5.4.2.11, 5.4.2.12 | 1598_._341_._peg_._231 or 1598_._341_._peg_._572 | -
rxn00543_c: Ethanol:NAD+ oxidoreductase | NAD + Ethanol ⇌ NADH + H+ + Acetaldehyde | cytosol | 1.1.1.1, 1.1.1.71 | (1598_._341_._peg_._105 or 1598_._341_._peg_._1120 or 1598_._341_._peg_._365 or 1598_._341_._peg_._550) or (1598_._341_._peg_._105 or 1598_._341_._peg_._1120 or 1598_._341_._peg_._365 or 1598_._341_._peg_._550) | -
rxn00704_c: alpha-D-Glucose 1-phosphate 1,6-phosphomutase | Glucose-1-phosphate ⇌ D-glucose-6-phosphate | cytosol | 5.4.2.2, 5.4.2.5 | 1598_._341_._peg_._1566 | -
rxn01977_c: alpha-D-Glucose 6-phosphate ketol-isomerase | D-glucose-6-phosphate ⇌ beta-D-Glucose 6-phosphate | cytosol | 5.1.3.15, 5.3.1.9 | 1598_._341_._peg_._798 | -
rxn02380_c: beta-D-Glucose 6-phosphate ketol-isomerase | beta-D-Glucose 6-phosphate ⇌ D-fructose-6-phosphate | cytosol | 5.3.1.9 | 1598_._341_._peg_._798 | -
rxn01169_c: ATP:beta-D-glucose 6-phosphotransferase | ATP + beta-D-Glucose ⇌ ADP + H+ + beta-D-Glucose 6-phosphate | cytosol | 2.7.1.1, 2.7.1.2 | 1598_._341_._peg_._487 | -
rxn01171_c: D-glucose 1-epimerase | D-Glucose ⇌ beta-D-Glucose | cytosol | 5.1.3.3 | 1598_._341_._peg_._1739 | -

Genes: 1598_._341_._peg_._1976, 1598_._341_._peg_._1977, 1598_._341_._peg_._2179, 1598_._341_._peg_._59, 1598_._341_._peg_._832, 1598_._341_._peg_._798, 1598_._341_._peg_._1771, 1598_._341_._peg_._2085, 1598_._341_._peg_._393, 1598_._341_._peg_._859, 1598_._341_._peg_._932, 1598_._341_._peg_._419, 1598_._341_._peg_._476, 1598_._341_._peg_._830, 1598_._341_._peg_._1975, 1598_._341_._peg_._487, 1598_._341_._peg_._831, 1598_._341_._peg_._231, 1598_._341_._peg_._572, 1598_._341_._peg_._105, 1598_._341_._peg_._1120, 1598_._341_._peg_._365, 1598_._341_._peg_._550, 1598_._341_._peg_._211, 1598_._341_._peg_._829, 1598_._341_._peg_._1576, 1598_._341_._peg_._2130, 1598_._341_._peg_._241, 1598_._341_._peg_._165, 1598_._341_._peg_._1566, 1598_._341_._peg_._1739